2015_12_10_model (marichards/methanococcus): Glycerolipid and Glycerophospholipid Metabolism (Bacteria)
Organism: an organism or community that the file does not name
30 reactions and 5 genes.

reaction | equation | compartment | EC | gene rule | PMID
rxn10225[c0]: isohexadecanoyl-phosphatidate cytidylyltransferase | 1,2-diisohexadecanoyl-sn-glycerol 3-phosphate + CTP <=> CDP-1,2-diisohexadecanoylglycerol + PPi | cytosol | 2.7.7.41 | mmp1698 | -
rxn10231[c0]: isohexadecanoyl-CDPdiacylglycerol-serine O-phosphatidyltransferase | L-Serine + CDP-1,2-diisohexadecanoylglycerol => H+ + CMP + Diisohexadecanoylphosphatidylserine | cytosol | 2.7.8.8 | mmp1171 | -
rxn08311[c0]: CDP-diacylglycerol synthetase (n-C18:0) | CTP + 1,2-dioctadecanoyl-sn-glycerol 3-phosphate <=> PPi + CDP-1,2-dioctadecanoylglycerol | cytosol | 2.7.7.41 | mmp1698 | -
rxn09210[c0]: Phosphatidylserine syntase (n-C18:0) | L-Serine + CDP-1,2-dioctadecanoylglycerol => H+ + CMP + phosphatidylserine dioctadecanoyl | cytosol | 2.7.8.8 | mmp1171 | -
rxn10221[c0]: anteisoheptadecanoyl-phosphatidate cytidylyltransferase | CTP + 1,2-dianteisoheptadecanoyl-sn-glycerol 3-phosphate <=> PPi + CDP-1,2-dianteisoheptadecanoylglycerol | cytosol | 2.7.7.41 | mmp1698 | -
rxn10227[c0]: anteisoheptadecanoyl-CDPdiacylglycerol-serine O-phosphatidyltransferase | L-Serine + CDP-1,2-dianteisoheptadecanoylglycerol => H+ + CMP + Dianteisoheptadecanoylphosphatidylserine | cytosol | 2.7.8.8 | mmp1171 | -
rxn08308[c0]: CDP-diacylglycerol synthetase (n-C14:1) | CTP + 1,2-ditetradec-7-enoyl-sn-glycerol 3-phosphate <=> PPi + CDP-1,2-ditetradec-7-enoylglycerol | cytosol | 2.7.7.41 | mmp1698 | -
rxn09207[c0]: Phosphatidylserine syntase (n-C14:1) | L-Serine + CDP-1,2-ditetradec-7-enoylglycerol => H+ + CMP + phosphatidylserine ditetradec-7-enoyl | cytosol | 2.7.8.8 | mmp1171 | -
rxn08309[c0]: CDP-diacylglycerol synthetase (n-C16:0) | CTP + 1,2-dihexadecanoyl-sn-glycerol 3-phosphate <=> PPi + CDP-1,2-dihexadecanoylglycerol | cytosol | 2.7.7.41 | mmp1698 | -
rxn09208[c0]: Phosphatidylserine syntase (n-C16:0) | L-Serine + CDP-1,2-dihexadecanoylglycerol => H+ + CMP + phosphatidylserine dihexadecanoyl | cytosol | 2.7.8.8 | mmp1171 | -
rxn08312[c0]: CDP-diacylglycerol synthetase (n-C18:1) | CTP + 1,2-dioctadec-11-enoyl-sn-glycerol 3-phosphate <=> PPi + CDP-1,2-dioctadec-11-enoylglycerol | cytosol | 2.7.7.41 | mmp1698 | -
rxn09211[c0]: Phosphatidylserine syntase (n-C18:1) | L-Serine + CDP-1,2-dioctadec-11-enoylglycerol => H+ + CMP + phosphatidylserine dioctadec-11-enoyl | cytosol | 2.7.8.8 | mmp1171 | -
rxn00763[c0]: Glycerol:NAD+ oxidoreductase | NAD + Glycerol <=> H+ + NADH + D-Glyceraldehyde | cytosol | 1.1.1.1, 1.1.1.2, 1.1.1.21, 1.1.1.72 | mmp0802 | -
rxn10222[c0]: isotetradecanoyl-phosphatidate cytidylyltransferase | CTP + 1,2-diisotetradecanoyl-sn-glycerol 3-phosphate <=> PPi + CDP-1,2-diisotetradecanoylglycerol | cytosol | 2.7.7.41 | mmp1698 | -
rxn10228[c0]: isotetradecanoyl-CDPdiacylglycerol-serine O-phosphatidyltransferase | L-Serine + CDP-1,2-diisotetradecanoylglycerol => H+ + CMP + Diisotetradecanoylphosphatidylserine | cytosol | 2.7.8.8 | mmp1171 | -
rxn08307[c0]: CDP-diacylglycerol synthetase (n-C14:0) | CTP + 1,2-ditetradecanoyl-sn-glycerol 3-phosphate <=> PPi + CDP-1,2-ditetradecanoylglycerol | cytosol | 2.7.7.41 | mmp1698 | -
rxn09206[c0]: Phosphatidylserine syntase (n-C14:0) | L-Serine + CDP-1,2-ditetradecanoylglycerol => H+ + CMP + phosphatidylserine ditetradecanoyl | cytosol | 2.7.8.8 | mmp1171 | -
rxn10223[c0]: isopentadecanoyl-phosphatidate cytidylyltransferase | CTP + 1,2-diisopentadecanoyl-sn-glycerol 3-phosphate <=> PPi + CDP-1,2-diisopentadecanoylglycerol | cytosol | 2.7.7.41 | mmp1698 | -
rxn10229[c0]: isopentadecanoyl-CDPdiacylglycerol-serine O-phosphatidyltransferase | L-Serine + CDP-1,2-diisopentadecanoylglycerol => H+ + CMP + Diisopentadecanoylphosphatidylserine | cytosol | 2.7.8.8 | mmp1171 | -
rxn00543[c0]: Ethanol:NAD+ oxidoreductase | NAD + Ethanol <=> H+ + NADH + Acetaldehyde | cytosol | 1.1.1.1, 1.1.1.71 | mmp0802 | -
rxn08306[c0]: CDP-diacylglycerol synthetase (n-C12:0) | CTP + 1,2-didodecanoyl-sn-glycerol 3-phosphate <=> PPi + CDP-1,2-didodecanoylglycerol | cytosol | 2.7.7.41 | mmp1698 | -
rxn09205[c0]: Phosphatidylserine syntase (n-C12:0) | L-Serine + CDP-1,2-didodecanoylglycerol => H+ + CMP + phosphatidylserine didodecanoyl | cytosol | 2.7.8.8 | mmp1171 | -
rxn10224[c0]: anteisopentadecanoyl-phosphatidate cytidylyltransferase | CTP + 1,2-dianteisopentadecanoyl-sn-glycerol 3-phosphate <=> CDP-1,2-dianteisopentadecanoylglycerol + PPi | cytosol | 2.7.7.41 | mmp1698 | -
rxn10230[c0]: anteisopentadecanoyl-CDPdiacylglycerol-serine O-phosphatidyltransferase | L-Serine + CDP-1,2-dianteisopentadecanoylglycerol => H+ + Dianteisopentadecanoylphosphatidylserine + CMP | cytosol | 2.7.8.8 | mmp1171 | -
rxn08310[c0]: CDP-diacylglycerol synthetase (n-C16:1) | CTP + 1,2-dihexadec-9-enoyl-sn-glycerol 3-phosphate <=> PPi + CDP-1,2-dihexadec-9-enoylglycerol | cytosol | 2.7.7.41 | mmp1698 | -
rxn09209[c0]: Phosphatidylserine syntase (n-C16:1) | L-Serine + CDP-1,2-dihexadec-9-enoylglycerol => H+ + CMP + phosphatidylserine dihexadec-9-enoyl | cytosol | 2.7.8.8 | mmp1171 | -
rxn00747[c0]: D-Glyceraldehyde-3-phosphate ketol-isomerase | Glyceraldehyde3-phosphate <=> Glycerone-phosphate | cytosol | 5.3.1.1 | mmp0687 | -
rxn10220[c0]: isoheptadecanoyl-phosphatidate cytidylyltransferase | CTP + 1,2-diisoheptadecanoyl-sn-glycerol 3-phosphate <=> PPi + CDP-1,2-diisoheptadecanoylglycerol | cytosol | 2.7.7.41 | mmp1698 | -
rxn10226[c0]: isoheptadecanoyl-CDPdiacylglycerol-serine O-phosphatidyltransferase | L-Serine + CDP-1,2-diisoheptadecanoylglycerol => H+ + CMP + Diisoheptadecanoylphosphatidylserine | cytosol | 2.7.8.8 | mmp1171 | -
rxn05735[c0]: aldehyde dehydrogenase (aminoacetaldehyde, NAD) | H2O + NAD + Aminoacetaldehyde => 2 H+ + NADH + Glycine | cytosol | - | mmp1487 | -